# Cardiolipin Biosynthesis CL(a-13:0/14:0/a-17:0/25:0) (SMP0675440)

Organism: Rattus norvegicus
Category: Metabolite Pathway / Metabolic
Propagated by homology from SMP0230722

## Summary
Cardiolipin (CL) is an important component of the inner mitochondrial membrane where it constitutes about 20% of the total lipid composition. It is essential for the optimal function of numerous enzymes that are involved in mitochondrial energy metabolism (Wikipedia). Cardiolipin biosynthesis occurs mainly in the mitochondria, but there also exists an alternative synthesis route for CDP-diacylglycerol that takes place in the endoplasmic reticulum. This second route may supplement this pathway. All membrane-localized enzymes are coloured dark green in the image. First, dihydroxyacetone phosphate (or glycerone phosphate) from glycolysis is used by the cytosolic enzyme glycerol-3-phosphate dehydrogenase [NAD(+)] to synthesize sn-glycerol 3-phosphate. Second, the mitochondrial outer membrane enzyme glycerol-3-phosphate acyltransferase esterifies an acyl-group to the sn-1 position of sn-glycerol 3-phosphate to form 1-acyl-sn-glycerol 3-phosphate (lysophosphatidic acid or LPA). Third, the enzyme 1-acyl-sn-glycerol-3-phosphate acyltransferase converts LPA into phosphatidic acid (PA or 1,2-diacyl-sn-glycerol 3-phosphate) by esterifying an acyl-group to the sn-2 position of the glycerol backbone. PA is then transferred to the inner mitochondrial membrane to continue cardiolipin synthesis. Fourth, magnesium-dependent phosphatidate cytidylyltransferase catalyzes the conversion of PA into CDP-diacylglycerol. Fifth, CDP-diacylglycerol--glycerol-3-phosphate 3-phosphatidyltransferase synthesizes phosphatidylglycerophosphate (PGP). Sixth, phosphatidylglycerophosphatase and protein-tyrosine phosphatase dephosphorylates PGP to form phosphatidylglycerol (PG). Last, cardiolipin synthase catalyzes the synthesis of cardiolipin by transferring a phosphatidyl group from a second CDP-diacylglycerol to PG. It requires a divalent metal cation cofactor.

## References
PMID 15057822, PMID 22673903, PMID 15489334, PMID 15632090